Organism: Saccharomyces cerevisiae S288C
Source: YMDB

Proteins
Phosphatidylethanolamine N-methyltransferase (PEM1, YGR157W, P05374); Methylene-fatty-acyl-phospholipid synthase (OPI3, YJR073C, P05375)

Metabolites
S-Adenosylhomocysteine; S-Adenosylmethionine; S-Adenosyl-L-methionine; hydron; PA(16:0/16:1(9Z)); PC(15:0/18:1(9Z))trimethyl(2-{[(2R)-2-[(9Z)-octadec-9-enoyloxy]-3-(pentadecanoyloxy)propyl phosphonato]oxy}ethyl)azaniumC41H80NO8P; PE-NMe2(15:0/18:1(9Z)); PE-NMe(15:0/18:1(9Z)); PE(15:0/18:1(9Z))

Reactions of these enzymes among the pathway's metabolites
1. PE(15:0/18:1(9Z)) + S-Adenosylmethionine => PE-NMe(15:0/18:1(9Z)) + Hydrogen Ion + S-Adenosylhomocysteine; enzyme: Phosphatidylethanolamine N-methyltransferase (PEM1)
2. PE-NMe(15:0/18:1(9Z)) + S-Adenosylmethionine => PE-NMe2(15:0/18:1(9Z)) + S-Adenosylhomocysteine + Hydrogen Ion; enzyme: Methylene-fatty-acyl-phospholipid synthase (OPI3)
3. PE-NMe(15:0/18:1(9Z)) + S-Adenosyl-L-methionine => PE-NMe2(15:0/18:1(9Z)) + S-Adenosylhomocysteine + hydron; enzyme: Methylene-fatty-acyl-phospholipid synthase (OPI3)

Pathway: Phosphatidylcholine biosynthesis PC(15:0/18:1(9Z)) (PW002893)